A KEGG organism pathway
Organism: Pseudomonas sp. DY-1 (Prokaryotes > Bacteria > other Gammaproteobacteria > Pseudomonas)
Genes are placed on KEGG's reference pathway by orthology. The organism may not use every step.
Only part of this genome's gene assignments is listed here.

Genes
* D6Z43_14455: phospho-N-acetylmuramoyl-pentapeptide-transferase [K01000; EC 2.7.8.13]

This pathway is Vancomycin resistance - Pseudomonas sp. DY-1.
KEGG pathway psdy01502
Class: Human Diseases > Drug resistance: antimicrobial

Vancomycin (VCM) is a glycopeptide antibiotic agent that inhibits the synthesis of peptidolgycan in the production of bacterial cell walls. It is active in most Gram-positive bacteria and acts by binding to the D-Ala-D-Ala C-terminus of pentapeptide, thus blocking the addition of subunits to the peptidoglycan backbone. The resistance to VCM was first described among enterococci in the late 1980s in Europe. Subsequently, vancomycin-resistant enteococci (VRE) have been observed in many countries. The genes encoding resistance are carried on plasmids that can tranfer themselves from cell to cell and on tranponsons that can jump from plamids to the chromosome. Up to now, at least six resistance operon types are characterized, namely VanA, VanB, VanC, VanD, VanE and VanG. The VanA and VanB operons are detected on plasmids or in the chromosome, whereas the rest are found in the chromosome. In addition, Streptomyces, which is non-pathogenic, non-glycopeptide-producing actinomycete, also shows high-level resistance to VCM. In Streptomyces, novel genes (vanK and vanJ) are characterized with no counterparts found in the resistance clusters of pathogenic bacteria. The expression of vancomycin resistance pathway is induced by the VanS-VanR two component system, and D-Ala-D-Lac or D-Ala-D-Ser dipsipeptides are formed in place of D-Ala-D-Ala dipeptide. Thus, VCM cannot bind to pentadepsipeptide[D-Lac] or pentadepsipeptide[D-Ser]. The D-Ala-D-Lac variation shows high levels of resistance to VCM, especially in VanA type, wheras the D-Ala-D-Ser variation shows low levels of resistance. The modified pepidoglycan can interact with cross-linking enzymes (PBPs), thus cell wall is successfully formed.
